Chloroalkane and chloroalkene degradation in Halorhodospira halophila (strain DSM 244 / SL1)
Subsystem of Path2Models BMID000000141905, a genome-scale metabolic model of Halorhodospira halophila (strain DSM 244 / SL1). It holds 4 reactions and 7 genes.
The model assigns no subsystems; reactions are grouped by the KEGG pathway of their KEGG reaction, so a group may be only a fragment of its pathway. Arrows are two-way because the pipeline did not curate directions.

1. reduced ferredoxin:acetylene oxidoreductase (ATP-hydrolysing), EC 1.18.6.1
   2 H(+) + reduced ferredoxin + H2O + ATP + acetylene ⇌ oxidized ferredoxin + ADP + phosphate + ethene  (intracellular)
   Genes: Hhal_0272 or Hhal_0273 or Hhal_0274 or Hhal_0278

2. trans-3-Chloro-2-propene-1-ol:NAD+ oxidoreductase, EC 1.1.1.1
   H(+) + NADH(2-) + trans-3-Chloroallyl aldehyde ⇌ 3-chloroprop-2-en-1-ol + NAD(+)  (intracellular)
   Genes: Hhal_0140

3. cis-3-chloro-2-propene-1-ol:NAD+ oxidoreductase, EC 1.1.1.1
   H(+) + NADH(2-) + cis-3-Chloroallyl aldehyde ⇌ cis-3-chloroprop-2-en-1-ol + NAD(+)  (intracellular)
   Genes: Hhal_0140

4. Chloroacetic acid halidohydrolase, EC 3.8.1.10, 3.8.1.2, 3.8.1.3, 3.8.1.9
   H(+) + glycolate + Cl(-) ⇌ chloroacetate + H2O  (intracellular)
   Genes: Hhal_0171 or MetaCyc_GI3I_174_MONOMER

Genes: Hhal_0272, Hhal_0273, Hhal_0274, Hhal_0278, Hhal_0140, Hhal_0171, MetaCyc_GI3I_174_MONOMER